One subsystem of D2R04 (sirno/niche_expansion_data), a genome-scale metabolic model of an organism or community that the file does not name: 29 reactions and 7 genes.
The model file names no subsystems; reactions are grouped by the subsystem or pathway that their identifiers have in BiGG, VMH, KEGG or MetaCyc, so a group may be only a fragment of its pathway.

1. Ketogluconate transport via diffusion  extracellular to periplasm
   2-Dehydro-D-gluconate [extracellular space] <=> 2-Dehydro-D-gluconate [periplasm]

2. 3-methylbutanoic acid transport via diffusion (extracellular to periplasm)
   3-Methylbutanoic acid [extracellular space] <=> 3-Methylbutanoic acid [periplasm]
   Genes: SEED_fig_6666666_289149_peg_3148

3. 4-hydroxybenzaldehyde transport via diffusion (extracellular to periplasm)
   4-Hydroxybenzaldehyde [extracellular space] <=> 4-Hydroxybenzaldehyde [periplasm]
   Genes: SEED_fig_6666666_289149_peg_3148

4. 4-Hydroxybenzoate transport (extracellular)
   4-Hydroxybenzoate [extracellular space] <=> 4-Hydroxybenzoate [periplasm]
   Genes: SEED_fig_6666666_289149_peg_3148

5. Arsenate transporter (extracellular to periplasm)
   Arsenate [extracellular space] <=> Arsenate [periplasm]
   Genes: SEED_fig_6666666_289149_peg_3148

6. Butanol transport via diffusion (extracellular to periplasm)
   Butanol [extracellular space] <=> Butanol [periplasm]
   Genes: SEED_fig_6666666_289149_peg_3148

7. Benzoate transport via diffusion (extracellular to periplasm)
   Benzoate [extracellular space] <=> Benzoate [periplasm]
   Genes: SEED_fig_6666666_289149_peg_3148

8. CHOLS LPAREN ex RPAREN
   Choline sulfate [extracellular space] <=> Choline sulfate [periplasm]

9. Chloramphenicol transport via TolC system
   Chloramphenicol [periplasm] + H+ [periplasm] => H+ [cytosol] + Chloramphenicol [extracellular space]
   Genes: SEED_fig_6666666_289149_peg_2113 or SEED_fig_6666666_289149_peg_2114 or (SEED_fig_6666666_289149_peg_2113 and SEED_fig_6666666_289149_peg_2114)

10. Cromate transport via diffusion (extracellular to periplasm)
   Chromate [extracellular space] <=> Chromate [periplasm]
   Genes: SEED_fig_6666666_289149_peg_3148

11. Doxorubicin transport via TolC system
   Doxorubicin [periplasm] + H+ [periplasm] => H+ [cytosol] + Doxorubicin [extracellular space]
   Genes: SEED_fig_6666666_289149_peg_2113 or SEED_fig_6666666_289149_peg_2114 or (SEED_fig_6666666_289149_peg_2113 and SEED_fig_6666666_289149_peg_2114)

12. Ferric-dicitrate transport via ton system (extracellular)
   Fe(III)dicitrate [extracellular space] + H+ [periplasm] => H+ [cytosol] + Fe(III)dicitrate [periplasm]
   Genes: SEED_fig_6666666_289149_peg_1727 or (SEED_fig_6666666_289149_peg_1311 and SEED_fig_6666666_289149_peg_1727) or (SEED_fig_6666666_289149_peg_1311 and SEED_fig_6666666_289149_peg_1727 and SEED_fig_6666666_289149_peg_1728)

13. Fe-enterobactin transport via ton system (extracellular)
   Fe-enterobactin [extracellular space] + H+ [periplasm] => H+ [cytosol] + Fe-enterobactin [periplasm]
   Genes: SEED_fig_6666666_289149_peg_1727 or (SEED_fig_6666666_289149_peg_1727 and SEED_fig_6666666_289149_peg_1728)

14. Fusidic acid transport via TolC system
   Fusidic acid [periplasm] + H+ [periplasm] => H+ [cytosol] + Fusidic acid [extracellular space]
   Genes: SEED_fig_6666666_289149_peg_2113 or SEED_fig_6666666_289149_peg_2114 or (SEED_fig_6666666_289149_peg_2113 and SEED_fig_6666666_289149_peg_2114)

15. Guanine transport via diffusion (extracellular to periplasm)
   Guanine [extracellular space] <=> Guanine [periplasm]
   Genes: SEED_fig_6666666_289149_peg_3148

16. 4-hydroxyphenylacetate transport via diffusion (extracellular to periplasm)
   4-Hydroxyphenylacetate [extracellular space] <=> 4-Hydroxyphenylacetate [periplasm]
   Genes: SEED_fig_6666666_289149_peg_3634

17. L-cysteate transport via ABC system  (extracellular to periplasm)
   L-Cysteate [extracellular space] <=> L-Cysteate [periplasm]
   Genes: SEED_fig_6666666_289149_peg_3148

18. Maltohexaose transport via diffusion (extracellular to periplasm) irreversible
   Maltohexaose [extracellular space] => Maltohexaose [periplasm]

19. Minocycline transport via TolC system
   H+ [periplasm] + Minocycline [periplasm] => H+ [cytosol] + Minocycline [extracellular space]
   Genes: SEED_fig_6666666_289149_peg_2113 or SEED_fig_6666666_289149_peg_2114 or (SEED_fig_6666666_289149_peg_2113 and SEED_fig_6666666_289149_peg_2114)

20. Oxalate:Formate antiporter (extracellular to periplasm)
   Oxalate [extracellular space] <=> Oxalate [periplasm]
   Genes: SEED_fig_6666666_289149_peg_3148

21. Protoheme transport irreversible out via diffusion (periplasm to extracellular)
   Protoheme [periplasm] => Protoheme [extracellular space]

22. Salmochelin S4 Fe III transport via ton system extracellular
   H+ [periplasm] + Salmochelin-S4-Fe-III [extracellular space] => H+ [cytosol] + Salmochelin-S4-Fe-III [periplasm]
   Genes: SEED_fig_6666666_289149_peg_1727 or (SEED_fig_6666666_289149_peg_1727 and SEED_fig_6666666_289149_peg_1728)

23. Toluene  outer membrane porin transport
   Toluene [extracellular space] <=> Toluene [periplasm]
   Genes: SEED_fig_6666666_289149_peg_3148

24. Tetracycline transport via TolC system
   H+ [periplasm] + Tetracycline [periplasm] => H+ [cytosol] + Tetracycline [extracellular space]
   Genes: SEED_fig_6666666_289149_peg_2113 or SEED_fig_6666666_289149_peg_2114 or (SEED_fig_6666666_289149_peg_2113 and SEED_fig_6666666_289149_peg_2114)

25. Vanillin transport via diffusion  extracellular to periplasm
   Vanillin [extracellular space] <=> Vanillin [periplasm]

26. Novobiocin transport via diffusion (extracellular to periplasm)
   Novobiocin [extracellular space] <=> Novobiocin [periplasm]
   Genes: none (spontaneous)

27. Novobiocin transport via TolC system
   H+ [periplasm] + Novobiocin [periplasm] => H+ [cytosol] + Novobiocin [extracellular space]
   Genes: SEED_fig_6666666_289149_peg_2113 or SEED_fig_6666666_289149_peg_2114 or (SEED_fig_6666666_289149_peg_2113 and SEED_fig_6666666_289149_peg_2114)

28. Rifampin transport via diffusion (extracellular to periplasm)
   Rifampin [extracellular space] <=> Rifampin [periplasm]
   Genes: none (spontaneous)

29. Rifampin transport via TolC system
   H+ [periplasm] + Rifampin [periplasm] => H+ [cytosol] + Rifampin [extracellular space]
   Genes: SEED_fig_6666666_289149_peg_2113 or SEED_fig_6666666_289149_peg_2114 or (SEED_fig_6666666_289149_peg_2113 and SEED_fig_6666666_289149_peg_2114)

Subsystem: Transport, Outer Membrane